One subsystem of KBase model GCF_000013105.1, a genome-scale metabolic model of Moorella thermoacetica ATCC 39073: 8 reactions and 6 genes.
The model file names no subsystems; reactions are grouped by the subsystem or pathway that their identifiers have in BiGG, VMH, KEGG or MetaCyc, so a group may be only a fragment of its pathway.

1. acetyl-CoA:3-methyl-2-oxobutanoate C-acetyltransferase (thioester-hydrolysing, carboxymethyl-forming), EC 2.3.3.13, 4.1.3.12
   H2O + Acetyl-CoA + 3-Methyl-2-oxobutanoate => CoA + H+ + 2-Isopropylmalate  (cytosol)
   Genes: Moth_2255

2. 2-Isopropylmalate hydro-lyase, EC 4.2.1.33
   2-Isopropylmalate <=> H2O + 2-Isopropylmaleate  (cytosol)
   Genes: Moth_2253 or Moth_2254 or (Moth_2253 and Moth_2254)

3. 3-Isopropylmalate hydro-lyase, EC 4.2.1.33
   3-Isopropylmalate <=> H2O + 2-Isopropylmaleate  (cytosol)
   Genes: Moth_2253 or Moth_2254 or (Moth_2253 and Moth_2254)

4. (S)-2-Aceto-2-hydroxybutanoate:NADP+ oxidoreductase (isomerizing), EC 1.1.1.86, 5.4.99.3
   2-Aceto-2-hydroxybutanoate <=> (R)-3-Hydroxy-3-methyl-2-oxopentanoate  (cytosol)
   Genes: Moth_1350

5. (R)-2,3-Dihydroxy-3-methylpentanoate:NADP+ oxidoreductase (isomerizing), EC 1.1.1.86
   NADP + 2,3-Dihydroxy-3-methylvalerate <=> NADPH + H+ + (R)-3-Hydroxy-3-methyl-2-oxopentanoate  (cytosol)
   Genes: Moth_1350

6. 3-Isopropylmalate:NAD+ oxidoreductase, EC 1.1.1.85
   NAD + 3-Isopropylmalate <=> NADH + H+ + 2-isopropyl-3-oxosuccinate  (cytosol)
   Genes: Moth_2252

7. (R)-2,3-Dihydroxy-3-methylpentanoate hydro-lyase, EC 4.2.1.9
   2,3-Dihydroxy-3-methylvalerate => H2O + 3MOP  (cytosol)
   Genes: Moth_2259

8. (R)-2,3-Dihydroxy-3-methylbutanoate:NADP+ oxidoreductase (isomerizing), EC 1.1.1.86
   NADP + 2,3-Dihydroxy-isovalerate <=> NADPH + H+ + 2-Oxo-3-hydroxyisovalerate  (cytosol)
   Genes: Moth_1350

Subsystem: Valine, leucine and isoleucine biosynthesis